One subsystem of AGORA2 Streptococcus agalactiae CJB111, a genome-scale metabolic model of Streptococcus agalactiae CJB111, version 2.01: 27 reactions and 21 genes.

- Aldophosphamide + H+ + NADH <-> Alcophosphamide + NAD+ in the cytosol. alcophosphamide:NAD+ oxidoreductase, encoded by SAM_RS09505 or QOR44_RS07990.
- H2O + NAD+ + o-Formylbenzoic acid <-> 2 H+ + NADH + Phthalate in the cytosol. 2-carboxybenzaldehyde dehydrogenase, encoded by SAM_RS12685 or WP_000542448.1.
- Cyanohydrin <-> hydrogen cyanide + Ketone in the cytosol. Cyanohydrin benzaldehyde-lyase, encoded by WP_000934329.1.
- cis-3-Chloro-2-propene-1-ol + NAD+ <-> cis-3-Chloroallyl aldehyde + H+ + NADH in the cytosol. cis-3-Chloro-2-propene-1-ol:NAD+ oxidoreductase, encoded by SAM_RS09505 or QOR44_RS07990.
- Cyclopropylmelamine + H2O + H+ <-> N-Cyclopropylammeline + Ammonium in the cytosol. Cyromazine hydrolase, encoded by SAM_RS04445.
- N-Cyclopropylammeline + H2O + H+ <-> N-Cyclopropylammelide + Ammonium in the cytosol. N-Cyclopropylammeline Hydrolase, encoded by SAM_RS04445.
- N-Cyclopropylammelide + H2O + H+ <-> Cyanuric acid + Cyclopropylamine in the cytosol. N-Cyclopropylammelide Hydrolase, encoded by SAM_RS04445.
- Dichloromethane + H2O <-> 2 Hydrochloric Acid + formaldehyde in the cytosol. Dichloromethane chloride-lyase (chloride-hydrolysing), encoded by SAM_RS12875 or WP_000149081.1.
- formaldehyde + Mycothiol + NAD+ <-> H+ + NADH + S-Formylmycothiol in the cytosol. formaldehyde:NAD+ oxidoreductase (mycothiol-formylating), encoded by WP_000542448.1 or SAM_RS12685.
- 5-Deoxy-5-fluorocytidine + H2O + H+ <-> 5-Deoxy-5-fluorouridine + Ammonium in the cytosol. 5-deoxy-5-fluorocytidine aminohydrolase, encoded by SAM_RS04640.
- N-Formimino-L-aspartate <-> H2O + Imidazolone acetate in the cytosol. N-Formimino-L-aspartate hydroxylase, encoded by SAM_RS06570.
- 5-Fluorouracil + H+ + 5-Phospho-alpha-D-ribose 1-diphosphate <-> 5-Fluorouridine monophosphate + Diphosphate in the cytosol. 5-fluorouridine monophosphate:diphosphate phospho-alpha-D-ribosyl-transferase, encoded by WP_000220676.1 or SAM_RS09640.
- epsilon-Caprolactam + H2O <-> 6-Aminohexanoate in the cytosol. 2-Hydroxy-cyclohexan-1-one amidohydrolase, encoded by SAM_RS06570.
- Chloral Hydrate + H+ + NADH -> Trichloroethanol + H2O + NAD+ in the cytosol. Trichloroethanol:NAD+ Oxidoreductase (EC 1.1.1.1), encoded by SAM_RS09505 or QOR44_RS07990.
- 2-Hydroxy-4-hydroxymethyl-benzaldehyde + H2O + NAD+ <-> 4-Hydroxymethylsalicylate + 2 H+ + NADH in the cytosol. 4-Hydroxymethylsalicylaldehyde: NAD+ Oxidoreductase, encoded by SAM_RS12685 or WP_000542448.1.
- 1-Hydroxy-2-naphthaldehyde + H2O + NAD+ <-> 1-Hydroxy-2-naphthoate + 2 H+ + NADH in the cytosol. 1-Hydroxy-2-naphthaldehyde: NAD+ Oxidoreductase, encoded by WP_000542448.1 or SAM_RS12685.
- 4-Hydroxy-5-phenyltetrahydro-1,3-oxazin-2-one + NAD+ <-> 5-Phenyl-1,3-oxazinane-2,4-dione + H+ + NADH in the cytosol. 4-hydroxy-5-phenyltetrahydro-1,3-oxazin-2-one:NAD+ oxidoreductase, encoded by SAM_RS09505 or QOR44_RS07990.
- ATP + Deoxy-5-methylcytidylate <-> 5-Methyldeoxycytidine diphosphate + ADP in the cytosol. ATP:5-methyldeoxycytidine-5-phosphate phosphotransferase, encoded by pyrH.
- H2O + 2-Hydroxy-3-methylbenzaldehyde + NAD+ <-> 3-Methylsalicylate + 2 H+ + NADH in the cytosol. 3-Methylsalicylaldehyde: NAD+ Oxidoreductase, encoded by WP_000542448.1 or SAM_RS12685.
- 1-Naphthaldehyde + H2O + NAD+ <-> alpha-Naphthoic acid + 2 H+ + NADH in the cytosol. 1-Naphthaldehyde: NAD+ Oxidoreductase, encoded by WP_000542448.1 or SAM_RS12685.
- 2-Naphthaldehyde + H2O + NAD+ <-> beta-Naphthoic acid + 2 H+ + NADH in the cytosol. 2-Naphthaldehyde: NAD+ Oxidoreductase, encoded by WP_000542448.1 or SAM_RS12685.
- 2-Phenyl-1,3-propanediol monocarbamate + NAD+ <-> 3-Carbamoyl-2-phenylpropionaldehyde + H+ + NADH in the cytosol. 2-phenyl-1,3-propanediol monocarbamate:NAD+ oxidoreductase, encoded by QOR44_RS07990 or SAM_RS09505.
- ATP + Streptomycin <-> ADP + Streptomycin 6-phosphate in the cytosol. ATP:streptomycin 6-phosphotransferase, encoded by WP_000909527.1 or SAM_RS08215.
- H2O + Triacetate lactone <-> Triacetate in the cytosol. Triacetolactone lactonohydrolase, encoded by SAM_RS09565.
- NAD+ + trans-3-Chloro-2-propene-1-ol <-> H+ + NADH + trans-3-Chloroallyl aldehyde in the cytosol. trans-3-Chloro-2-propene-1-ol:NAD+ oxidoreductase, encoded by SAM_RS09505 or QOR44_RS07990.
- 6-Thioinosine 5-monophosphate + H2O + NAD+ <-> 6-Thioxanthine 5-monophosphate + H+ + NADH in the cytosol. 6-thioinosine 5-monophosphate:NAD+ oxidoreductase, encoded by guaB.
- ATP + Viomycin <-> ADP + H+ + O-Phosphoviomycin in the cytosol. ATP:viomycin O-phosphotransferase, encoded by WP_000833762.1 or WP_000744293.1 or SAM_RS07575 or WP_017645083.1.

Subsystem: Xenobiotics metabolism